One subsystem of BO (cumbof/muODE), a genome-scale metabolic model of an organism or community that the file does not name: 9 reactions and 2 genes.

1. (3R)-3-Hydroxyacyl-CoA:NADP+ oxidoreductase, EC 1.1.1.36
   NADP + (R)-3-Hydroxyacyl-CoA <-> H+ + NADPH + 3-Oxoacyl-CoA  (cytosol)
   Genes: CP012938_1_1459 or CP012938_1_2075

2. 3_Hydroxybutyryl_CoA_reductase, EC 1.1.1.36
   NAD + M_3_Hydroxybutyryl_CoA <-> 2 H+ + NADH + Acetoacetyl-CoA  (cytosol)
   Genes: CP012938_1_1459 or CP012938_1_2075

3. (R)-3-Hydroxybutanoyl-CoA:NADP+ oxidoreductase, EC 1.1.1.36
   H+ + NADPH + Acetoacetyl-CoA -> NADP + (R)-3-Hydroxybutanoyl-CoA  (cytosol)
   Genes: CP012938_1_1459 or CP012938_1_2075

4. (S)-3-Hydroxybutanoyl-CoA:NADP+ oxidoreductase, EC 1.1.1.36
   2 H+ + NADPH + Acetoacetyl-CoA -> NADP + 3-Hydroxybutanoyl-CoA  (cytosol)
   Genes: CP012938_1_1459 or CP012938_1_2075

5. (3R)-3-Hydroxyacyl-CoA:NADP+ oxidoreductase, EC 1.1.1.36
   H+ + NADPH + 3-Oxodecanoyl-CoA <-> NADP + (R)-Hydroxydecanoyl-CoA  (cytosol)
   Genes: CP012938_1_1459 or CP012938_1_2075

6. (R)-Hydroxyacyl-CoA:NADP oxidoreductase, EC 1.1.1.36
   H+ + NADPH + 3-Oxododecanoyl-CoA <-> NADP + (R)-3-Hydroxydodecanoyl-CoA  (cytosol)
   Genes: CP012938_1_1459 or CP012938_1_2075

7. (3R)-3-Hydroxyacyl-CoA:NADP+ oxidoreductase, EC 1.1.1.36
   H+ + NADPH + 3-Oxotetradecanoyl-CoA <-> NADP + (R)-3-hydroxytetradecanoyl-coa  (cytosol)
   Genes: CP012938_1_1459 or CP012938_1_2075

8. (3R)-3-Hydroxyacyl-CoA:NADP+ oxidoreductase, EC 1.1.1.36
   H+ + NADPH + 3-Oxohexanoyl-CoA <-> NADP + (R)-Hydroxyhexanoyl-CoA  (cytosol)
   Genes: CP012938_1_1459 or CP012938_1_2075

9. (3R)-3-Hydroxyacyl-CoA:NADP+ oxidoreductase, EC 1.1.1.36
   H+ + NADPH + 3-Oxooctanoyl-CoA <-> NADP + (R)-Hydroxyoctanoyl-CoA  (cytosol)
   Genes: CP012938_1_1459 or CP012938_1_2075

Subsystem: polyhydroxybutanoate biosynthesis